Galactose metabolism in an organism or community that the file does not name
Subsystem of bin79.mdl (vicru93/Community-scale-metabolic-modelling-in-AD), a genome-scale metabolic model of an organism or community that the file does not name. It holds 5 reactions and 4 genes.
The model file names no subsystems; reactions are grouped by the subsystem or pathway that their identifiers have in BiGG, VMH, KEGG or MetaCyc, so a group may be only a fragment of its pathway.

1. UTP:D-Tagatose 6-phosphate 1-phosphotransferase (rxn02316_c0), EC 2.7.1.11
   UTP + D-Tagatose 6-phosphate -> UDP + H+ + D-Tagatose 1,6-biphosphate  (cytosol)
   Genes: bin79.fa_assembly.RAST.CDS.1602_mRNA and bin79.fa_assembly.RAST.CDS.1602

2. ATP:D-tagatose-6-phosphate 1-phosphotransferase (rxn02314_c0), EC 2.7.1.144, 2.7.1.56, 2.7.1.11
   ATP + D-Tagatose 6-phosphate <-> ADP + H+ + D-Tagatose 1,6-biphosphate  (cytosol)
   Genes: bin79.fa_assembly.RAST.CDS.1602_mRNA and bin79.fa_assembly.RAST.CDS.1602

3. ITP:D-Tagatose 6-phosphate 1-phosphotransferase (rxn02317_c0), EC 2.7.1.11
   ITP + D-Tagatose 6-phosphate <-> H+ + IDP + D-Tagatose 1,6-biphosphate  (cytosol)
   Genes: bin79.fa_assembly.RAST.CDS.1602_mRNA and bin79.fa_assembly.RAST.CDS.1602

4. CTP:D-Tagatose 6-phosphate 1-phosphotransferase (rxn02315_c0), EC 2.7.1.11
   CTP + D-Tagatose 6-phosphate -> H+ + CDP + D-Tagatose 1,6-biphosphate  (cytosol)
   Genes: bin79.fa_assembly.RAST.CDS.1602_mRNA and bin79.fa_assembly.RAST.CDS.1602

5. UDPglucose 4-epimerase (rxn00214_c0), EC 5.1.3.2
   UDP-glucose <-> UDP-galactose  (cytosol)
   Genes: bin79.fa_assembly.RAST.CDS.322 and bin79.fa_assembly.RAST.CDS.322_mRNA

Genes: bin79.fa_assembly.RAST.CDS.1602_mRNA, bin79.fa_assembly.RAST.CDS.1602, bin79.fa_assembly.RAST.CDS.322, bin79.fa_assembly.RAST.CDS.322_mRNA